A KEGG organism pathway
Organism: Staphylococcus aureus subsp. aureus ST228/18583 (MRSA) (Prokaryotes > Bacteria > Bacilli > Staphylococcus)
Derived from the reference map by orthology, which does not show that the pathway is active here.

Interactions and regulation (reference wiring, genes placed by orthology):
- Key: -> activation, -| inhibition, => induced expression, =| repressed expression, --- binding, -+- dissociation, ..> indirect effect, -/- lost interaction, ... state change.
- SAI8T7_1014940 [agrC] -> agrA (phosphorylation)
- agrA => agrA; SAI8T7_1014940 [agrC]; agrB
- luxS is linked to R-THMF (relation type not given)
- agrB is linked to SAI8T7_1014940 [agrC] via GBAP
- agrA => sspA/splA/SAI8T7_1013280 [sspA]

Genes:
- luxS (SAI8T7_1015730): S-ribosylhomocysteine lyase [K07173; EC 4.4.1.21]
- trpE (SAI8T7_1009840): Anthranilate synthase component I TrpE [K01657; EC 4.1.3.27]
- trpG (SAI8T7_1009850): Anthranilate synthase component II [K01658; EC 4.1.3.27]
- kdpE (SAI8T7_1015300): KDP operon transcriptional regulatory protein [K07667]
- SAI8T7_1001790: Putative acyl-CoA synthetase FadE [K01897; EC 6.2.1.3]
- SAI8T7_1013010: Riboflavin biosynthesis protein RibD [K11752; EC 3.5.4.26, 1.1.1.193]
- SAI8T7_1004780: Putative uncharacterized protein [K09936]
- agrB (SAI8T7_1014930): Accessory gene regulator protein B 4 [K07813]
- SAI8T7_1014940: Histidine kinase-, DNA gyrase B-, and HSP90-like ATPase family protein [K07706; EC 2.7.13.3]
- agrA (SAI8T7_1014950): Accessory gene regulator protein A [K07707]
- rot (SAI8T7_1012960): HTH-type transcriptional regulator rot [K20338]
- SAI8T7_1006960: Similar to peptide binding protein OppA [K15580]
- oppB (SAI8T7_1006920): Oligopeptide transport system permease protein [K15581]
- SAI8T7_1006930: Oligopeptide transport system permease protein OppC [K15582]
- oppD (SAI8T7_1006940): Oligopeptide transport system ATP-binding protein OppD homologue [K15583]
- oppF (SAI8T7_1006950): Oligopeptide transport system ATP-binding protein OppF homologue [K10823]
- rlp (SAI8T7_1001550): RGD-containing lipoprotein [K02035]
- SAI8T7_1001820: Similar to nickel ABC transporter nickel-binding protein [K02035]
- SAI8T7_1006970: Similar to oligopeptide ABC transporter,oligopeptide-binding protein [K02035]
- SAI8T7_1001530: Putative ABC transporter, permease protein [K02033]
- oppB (SAI8T7_1007000): Probable oligopeptide transport system permease protein [K02033]
- SAI8T7_1009980: Putative NikB [K02033]
- SAI8T7_1001540: Putative uncharacterized protein [K02034]
- SAI8T7_1007010: Similar to oligopeptide ABC transporter permease [K02034]
- SAI8T7_1009970: Putative oligopeptide transport system permease protein oppC2 [K02034]
- oppF (SAI8T7_1001520): Oligopeptide transport ATP-binding protein [K02031]
- SAI8T7_1006980: Oligopeptide ABC transporter ATP-binding protein homologue [K02031]
- SAI8T7_1009960: Putative oligopeptide transport ATP-binding protein oppD2 [K02031]
- appF (SAI8T7_1006990): Oligopeptide transport system ATP-binding protein AppF homologue [K02032]
- SAI8T7_1009950: Putative oligopeptide transport ATP-binding protein oppF2 [K02032]
- lacD (SAI8T7_1016300): Tagatose=1,6-diphosphate aldolase [K01635; EC 4.1.2.40]
- yidC (SAI8T7_1015380): Membrane protein insertase YidC [K03217]
- sspA (SAI8T7_1007420): Glutamyl endopeptidase [K01318; EC 3.4.21.19]
- SAI8T7_1013280: Trypsin [K01318; EC 3.4.21.19]
- splA (SAI8T7_1013310): Serine protease splA [K01318; EC 3.4.21.19]
- SAI8T7_1007290: Competence transcription factor [K02250]
- secF (SAI8T7_1011900): Protein-export membrane protein SecDF [K12257]
- secY (SAI8T7_1016530): Protein translocase subunit SecY [K03076]
- secY2 (SAI8T7_1019880): Accessory Sec system protein translocase subunit SecY2 [K03076]
- secA (SAI8T7_1005880): Protein translocase subunit SecA [K03070; EC 7.4.2.8]
- secA2 (SAI8T7_1019840): Protein translocase subunit SecA 2 [K03070; EC 7.4.2.8]
- SAI8T7_1008820: Signal recognition particle [K03110]
- ffh (SAI8T7_1008830): Signal recognition particle homolog [K03106; EC 3.6.5.4]

Name of this pathway: Quorum sensing - Staphylococcus aureus subsp. aureus ST228/18583 (MRSA)
KEGG pathway sauy02024
Class: Cellular Processes > Cellular community - prokaryotes
